Benzoate degradation in Mycobacterium tuberculosis (strain ATCC 35801 / TMC 107 / Erdman)
Subsystem of Path2Models BMID000000142448, a genome-scale metabolic model of Mycobacterium tuberculosis (strain ATCC 35801 / TMC 107 / Erdman). It holds 7 reactions and 40 genes.
The model assigns no subsystems; reactions are grouped by the KEGG pathway of their KEGG reaction, so a group may be only a fragment of its pathway. Arrows are two-way because the pipeline did not curate directions.

- H2O + crotonoyl-CoA(4-) <=> (S)-3-hydroxybutanoyl-CoA(4-) in the intracellular. (S)-3-Hydroxybutanoyl-CoA hydro-lyase (EC 4.2.1.-, 4.2.1.116, 4.2.1.17, 4.2.1.55), encoded by ERDMAN_0249 or ERDMAN_0501 or ERDMAN_0696 or ERDMAN_0744 or ERDMAN_0746 or ERDMAN_0952 or ERDMAN_1000 or ERDMAN_1078 or ERDMAN_1194 or ERDMAN_1195 or ERDMAN_1278 or ERDMAN_1279 or ERDMAN_1639 or ERDMAN_2132 or ERDMAN_2733 or ERDMAN_2941 or ERDMAN_3104 or ERDMAN_3326 or ERDMAN_3695 or ERDMAN_3696 or ERDMAN_3855 or ERDMAN_3895 or ERDMAN_4139. KEGG R03026.
- H(+) + acetoacetyl-CoA(4-) + NADPH <=> (S)-3-hydroxybutanoyl-CoA(4-) + NADP(+) in the intracellular. (S)-3-Hydroxybutanoyl-CoA:NADP+ oxidoreductase (EC 1.1.1.157, 1.1.1.35), encoded by ERDMAN_0513 or ERDMAN_1884 or ERDMAN_0952. KEGG R01976.
- CoA + acetoacetyl-CoA(4-) <=> 2 acetyl-CoA(4-) in the intracellular. Acetyl-CoA:acetyl-CoA C-acetyltransferase (EC 2.3.1.16, 2.3.1.9), encoded by ERDMAN_0272 or ERDMAN_0951 or ERDMAN_1011 or ERDMAN_1199 or ERDMAN_1272 or ERDMAN_1483 or ERDMAN_2059 or ERDMAN_3863 or ERDMAN_3891 or ERDMAN_3901. KEGG R00238.
- H(+) + NADH(2-) + acetyl-CoA(4-) <=> CoA + acetaldehyde + NAD(+) in the intracellular. acetaldehyde:NAD+ oxidoreductase (CoA-acetylating) (EC 1.2.1.10), encoded by ERDMAN_3879. KEGG R00228.
- pyruvate + acetaldehyde <=> 4-hydroxy-2-oxopentanoate in the intracellular. 4-hydroxy-2-oxopentanoate pyruvate-lyase (acetaldehyde-forming) (EC 4.1.3.39), encoded by ERDMAN_3810 or ERDMAN_3878. KEGG R00750.
- H2O + 2-Hydroxy-2,4-pentadienoate <=> 4-hydroxy-2-oxopentanoate in the intracellular. R02601 (EC 4.2.1.-, 4.2.1.80), encoded by ERDMAN_3880. KEGG R02601.
- H(+) + 2-(carboxylatomethyl)-5-oxo-2,5-dihydro-2-furoate(2-) <=> CO(2) + 5-oxo-4,5-dihydro-2-furylacetate in the intracellular. 4-Carboxymuconolactone carboxy-lyase (EC 4.1.1.44), encoded by ERDMAN_0853. KEGG R03470.

Genes: ERDMAN_0249, ERDMAN_0501, ERDMAN_0696, ERDMAN_0744, ERDMAN_0746, ERDMAN_0952, ERDMAN_1000, ERDMAN_1078, ERDMAN_1194, ERDMAN_1195, ERDMAN_1278, ERDMAN_1279, ERDMAN_1639, ERDMAN_2132, ERDMAN_2733, ERDMAN_2941, ERDMAN_3104, ERDMAN_3326, ERDMAN_3695, ERDMAN_3696, ERDMAN_3855, ERDMAN_3895, ERDMAN_4139, ERDMAN_0272, ERDMAN_0951, ERDMAN_1011, ERDMAN_1199, ERDMAN_1272, ERDMAN_1483, ERDMAN_2059, ERDMAN_3863, ERDMAN_3891, ERDMAN_3901, ERDMAN_3810, ERDMAN_3878, ERDMAN_3880, ERDMAN_0853, ERDMAN_0513, ERDMAN_1884, ERDMAN_3879